One subsystem of SRR9206312.asm1 (Gibbons-Lab/2021_microbiome_course_data), a genome-scale metabolic model of an organism or community that the file does not name: 11 reactions and 4 genes.
The model file names no subsystems; reactions are grouped by the subsystem or pathway that their identifiers have in BiGG, VMH, KEGG or MetaCyc, so a group may be only a fragment of its pathway.

reaction | equation | compartment | EC | gene rule | PMID
TNT nitroreductase 4 Hydroxylamino 2 6 dinitrotoluene | H+ + 2 NADPH + 2 4 6 Trinitrotoluene -> 4 Hydroxylamino 2 6 dinitrotoluene + H2O + 2 NADP+ | cytosol | - | k141_121_27 | -
2 4 6 dinitrotoluene meisenheimer dihydrideTNT derived hydroxylamines condensation | 4 Hydroxylamino 2 6 dinitrotoluene + 2 4 6 trinitrotoluene Meisenheimer dihydride complex -> N N bis 3 5 dinitrotolyl amine + H2O + Nitrite | cytosol | - | none (spontaneous) | -
N N bis 3 5 dinitrotolyl  amine extrusion pump | N N bis 3 5 dinitrotolyl amine [cytosol] + H+ [periplasm] -> N N bis 3 5 dinitrotolyl amine [extracellular space] + H+ [cytosol] | several | - | k141_30_214 and k141_30_215 and k141_30_216 | -
TNT nitroreductase 4 Hydroxylamino 2 6 dinitrotoluene | H+ + 2 NADH + 2 4 6 Trinitrotoluene -> 4 Hydroxylamino 2 6 dinitrotoluene + H2O + 2 NAD+ | cytosol | - | k141_121_27 | -
TNT nitroreductase 2 Hydroxylamino 4 6 dinitrotoluene | H+ + 2 NADPH + 2 4 6 Trinitrotoluene -> 2 Hydroxylamino 4 6 dinitrotoluene + H2O + 2 NADP+ | cytosol | - | k141_121_27 | -
2 4 6 dinitrotoluene meisenheimer dihydrideTNT derived hydroxylamines condensation | 2 Hydroxylamino 4 6 dinitrotoluene + 2 4 6 trinitrotoluene Meisenheimer dihydride complex -> N 2 methyl 3 5 dinitrophenyl 4 methyl 3 5 dinitroaniline + H2O + Nitrite | cytosol | - | none (spontaneous) | -
N  2 methyl 3 5 dinitrophenyl  4 methyl 3 5 dinitroaniline extrusion pump | N 2 methyl 3 5 dinitrophenyl 4 methyl 3 5 dinitroaniline [cytosol] + H+ [periplasm] -> N 2 methyl 3 5 dinitrophenyl 4 methyl 3 5 dinitroaniline [extracellular space] + H+ [cytosol] | several | - | k141_30_214 and k141_30_215 and k141_30_216 | -
TNT nitroreductase 2 Hydroxylamino 4 6 dinitrotoluene | H+ + 2 NADH + 2 4 6 Trinitrotoluene -> 2 Hydroxylamino 4 6 dinitrotoluene + H2O + 2 NAD+ | cytosol | - | k141_121_27 | -
TNT nitroreductase Meisenheimer monohydride complex forming | H+ + NADPH + 2 2 4 6 Trinitrotoluene -> NADP+ + 2 2 4 6 Trinitrotoluene Meisenheimer monohydride complex | cytosol | - | - | -
TNT nitroreductase Meisenheimer dihydride complex forming | H+ + NADPH + 2 2 4 6 Trinitrotoluene Meisenheimer monohydride complex -> NADP+ + 2 2 4 6 trinitrotoluene Meisenheimer dihydride complex | cytosol | - | - | -
2 4 6 trinitrotoluene extrusion pump | H+ [periplasm] + 2 4 6 Trinitrotoluene [cytosol] -> H+ [cytosol] + 2 4 6 Trinitrotoluene [extracellular space] | several | - | k141_30_214 and k141_30_215 and k141_30_216 | -

Subsystem: Xenobiotic tolerance